ecoli_k12_genome (kshitijtandon/fisabio-gapseq-workshop): fluoroacetate and fluorothreonine biosynthesis
Organism: an organism or community that the file does not name
12 reactions and 11 genes.

reaction | equation | compartment | EC | gene rule | PMID
Adenosine:phosphate alpha-D-ribosyltransferase | Phosphate + Adenosine <-> Adenine + Ribose 1-phosphate | cytosol | 2.4.2.1 | NP_416902.1 or NP_417084.1 or NP_418801.1 | -
Deoxyadenosine:orthophosphate ribosyltransferase | Phosphate + Deoxyadenosine <-> Adenine + deoxyribose-1-phosphate | cytosol | 2.4.2.1 | NP_416902.1 or NP_417084.1 or NP_418801.1 | -
Deoxyguanosine:orthophosphate ribosyltransferase | Phosphate + Deoxyguanosine <-> Guanine + deoxyribose-1-phosphate | cytosol | 2.4.2.1 | NP_416902.1 or NP_417084.1 or NP_418799.1 or NP_418801.1 | -
guanosine:phosphate alpha-D-ribosyltransferase | Phosphate + Guanosine <-> Ribose 1-phosphate + Guanine | cytosol | 2.4.2.1 | NP_416902.1 or NP_417084.1 or NP_418801.1 | -
inosine:phosphate alpha-D-ribosyltransferase | Phosphate + Inosine <-> Ribose 1-phosphate + HYXN | cytosol | 2.4.2.1 | NP_416902.1 or NP_417084.1 or NP_418801.1 | -
Deoxyinosine:orthophosphate ribosyltransferase | Phosphate + Deoxyinosine <-> HYXN + deoxyribose-1-phosphate | cytosol | 2.4.2.1 | NP_416902.1 or NP_417084.1 or NP_418799.1 or NP_418801.1 | -
deoxyuridine:orthophosphate 2-deoxy-D-ribosyltransferase | Phosphate + Deoxyuridine <-> Uracil + deoxyribose-1-phosphate | cytosol | 2.4.2.1 | NP_416902.1 or NP_417084.1 or NP_418799.1 or NP_418801.1 | -
purine-nucleoside:phosphate ribosyltransferase | Phosphate + Nebularine <-> Ribose 1-phosphate + Purine | cytosol | 2.4.2.1 | NP_416902.1 or NP_417084.1 or NP_418801.1 | -
N-Ribosylnicotinamide:orthophosphate ribosyltransferase | Phosphate + N-Ribosylnicotinamide -> H+ + Ribose 1-phosphate + Nicotinamide | cytosol | 2.4.2.1 | NP_416902.1 or NP_417084.1 or NP_418801.1 | -
Nicotinate D-ribonucleoside:orthophosphate ribosyltransferase | Phosphate + Nicotinate D-ribonucleoside -> H+ + Ribose 1-phosphate + Niacin | cytosol | 2.4.2.1 | NP_416902.1 or NP_417084.1 or NP_418801.1 | -
Xanthosine:orthophosphate ribosyltransferase | Phosphate + Xanthosine -> Ribose 1-phosphate + XAN | cytosol | 2.4.2.1 | NP_416902.1 or NP_417084.1 or NP_418801.1 | -
fluoroacetaldehyde:NAD+ oxidoreductase | H2O + NAD + Fluoroacetaldehyde <-> 2 H+ + NADH + HFA | cytosol | 1.2.1.69 | NP_414846.1 or NP_415816.1 or NP_415903.4 or NP_415933.1 or NP_415961.1 or NP_417147.1 or NP_418045.4 | -